Reactions with no subsystem in Saccharomyces cerevisiae S288C (part 64 of 122)
Subsystem of modelSCE_COL (edkerk/pcSecYeastSpecies), a genome-scale metabolic model of Saccharomyces cerevisiae S288C. It holds 21256 reactions and 874 genes.

reaction | equation | compartment | EC | gene rule | PMID
r_2201_1_fwd_complex_formation | YMR246W_folding -> r_2201_1_fwd_complex | cytoplasm | - | - | -
r_2201_1_rvs_complex_formation | YMR246W_folding -> r_2201_1_rvs_complex | cytoplasm | - | - | -
r_2201_2_fwd_complex_formation | YOR317W_folding -> r_2201_2_fwd_complex | cytoplasm | - | - | -
r_2201_2_rvs_complex_formation | YOR317W_folding -> r_2201_2_rvs_complex | cytoplasm | - | - | -
r_2202_1_fwd_complex_formation | YMR246W_folding -> r_2202_1_fwd_complex | cytoplasm | - | - | -
r_2202_1_rvs_complex_formation | YMR246W_folding -> r_2202_1_rvs_complex | cytoplasm | - | - | -
r_2202_2_fwd_complex_formation | YOR317W_folding -> r_2202_2_fwd_complex | cytoplasm | - | - | -
r_2202_2_rvs_complex_formation | YOR317W_folding -> r_2202_2_rvs_complex | cytoplasm | - | - | -
r_2203_1_fwd_complex_formation | YMR246W_folding -> r_2203_1_fwd_complex | cytoplasm | - | - | -
r_2203_1_rvs_complex_formation | YMR246W_folding -> r_2203_1_rvs_complex | cytoplasm | - | - | -
r_2203_2_fwd_complex_formation | YOR317W_folding -> r_2203_2_fwd_complex | cytoplasm | - | - | -
r_2203_2_rvs_complex_formation | YOR317W_folding -> r_2203_2_rvs_complex | cytoplasm | - | - | -
r_2204_1_fwd_complex_formation | YMR246W_folding -> r_2204_1_fwd_complex | cytoplasm | - | - | -
r_2204_1_rvs_complex_formation | YMR246W_folding -> r_2204_1_rvs_complex | cytoplasm | - | - | -
r_2204_2_fwd_complex_formation | YOR317W_folding -> r_2204_2_fwd_complex | cytoplasm | - | - | -
r_2204_2_rvs_complex_formation | YOR317W_folding -> r_2204_2_rvs_complex | cytoplasm | - | - | -
r_2205_1_fwd_complex_formation | YMR246W_folding -> r_2205_1_fwd_complex | cytoplasm | - | - | -
r_2205_1_rvs_complex_formation | YMR246W_folding -> r_2205_1_rvs_complex | cytoplasm | - | - | -
r_2205_2_fwd_complex_formation | YOR317W_folding -> r_2205_2_fwd_complex | cytoplasm | - | - | -
r_2205_2_rvs_complex_formation | YOR317W_folding -> r_2205_2_rvs_complex | cytoplasm | - | - | -
r_2206_fwd_complex_formation | YER015W_folding -> r_2206_fwd_complex | cytoplasm | - | - | -
r_2206_rvs_complex_formation | YER015W_folding -> r_2206_rvs_complex | cytoplasm | - | - | -
r_2207_fwd_complex_formation | YER015W_folding -> r_2207_fwd_complex | cytoplasm | - | - | -
r_2207_rvs_complex_formation | YER015W_folding -> r_2207_rvs_complex | cytoplasm | - | - | -
r_2208_fwd_complex_formation | YER015W_folding -> r_2208_fwd_complex | cytoplasm | - | - | -
r_2208_rvs_complex_formation | YER015W_folding -> r_2208_rvs_complex | cytoplasm | - | - | -
r_2301_complex_formation | 6 YOR180C_folding -> r_2301_complex | cytoplasm | - | - | -
r_2302_complex_formation | 6 YOR180C_folding -> r_2302_complex | cytoplasm | - | - | -
r_2305_fwd_complex_formation | YLR304C_folding -> r_2305_fwd_complex | cytoplasm | - | - | -
r_2305_rvs_complex_formation | YLR304C_folding -> r_2305_rvs_complex | cytoplasm | - | - | -
r_2308_2_complex_formation | YKR067W_folding -> r_2308_2_complex | cytoplasm | - | - | -
r_2309_2_complex_formation | YKR067W_folding -> r_2309_2_complex | cytoplasm | - | - | -
r_2310_complex_formation | YKR067W_folding -> r_2310_complex | cytoplasm | - | - | -
r_2311_complex_formation | YKR067W_folding -> r_2311_complex | cytoplasm | - | - | -
r_2312_2_complex_formation | YKR067W_folding -> r_2312_2_complex | cytoplasm | - | - | -
r_2313_2_complex_formation | YKR067W_folding -> r_2313_2_complex | cytoplasm | - | - | -
r_2314_complex_formation | YKR067W_folding -> r_2314_complex | cytoplasm | - | - | -
r_2315_complex_formation | YKR067W_folding -> r_2315_complex | cytoplasm | - | - | -
r_2316_complex_formation | YKR067W_folding -> r_2316_complex | cytoplasm | - | - | -
r_2317_complex_formation | YKR067W_folding -> r_2317_complex | cytoplasm | - | - | -
r_2318_complex_formation | YKR067W_folding -> r_2318_complex | cytoplasm | - | - | -
r_2319_complex_formation | YKR067W_folding -> r_2319_complex | cytoplasm | - | - | -
r_2320_complex_formation | YKR067W_folding -> r_2320_complex | cytoplasm | - | - | -
r_2321_complex_formation | YKR067W_folding -> r_2321_complex | cytoplasm | - | - | -
r_2322_complex_formation | YKR067W_folding -> r_2322_complex | cytoplasm | - | - | -
r_2323_complex_formation | YKR067W_folding -> r_2323_complex | cytoplasm | - | - | -
r_2340_2_complex_formation | YKR089C_folding -> r_2340_2_complex | cytoplasm | - | - | -
r_2341_2_complex_formation | YKR089C_folding -> r_2341_2_complex | cytoplasm | - | - | -
r_2342_2_complex_formation | YKR089C_folding -> r_2342_2_complex | cytoplasm | - | - | -
r_2343_2_complex_formation | YKR089C_folding -> r_2343_2_complex | cytoplasm | - | - | -
r_2344_complex_formation | YMR165C_folding -> r_2344_complex | cytoplasm | - | - | -
r_2345_complex_formation | YMR165C_folding -> r_2345_complex | cytoplasm | - | - | -
r_2346_complex_formation | YMR165C_folding -> r_2346_complex | cytoplasm | - | - | -
r_2347_complex_formation | YMR165C_folding -> r_2347_complex | cytoplasm | - | - | -
r_2348_complex_formation | YMR165C_folding -> r_2348_complex | cytoplasm | - | - | -
r_2349_complex_formation | YMR165C_folding -> r_2349_complex | cytoplasm | - | - | -
r_2350_complex_formation | YMR165C_folding -> r_2350_complex | cytoplasm | - | - | -
r_2351_complex_formation | YMR165C_folding -> r_2351_complex | cytoplasm | - | - | -
r_3112_1_complex_formation | YNL106C_folding -> r_3112_1_complex | cytoplasm | - | - | -
r_3112_2_complex_formation | YOR109W_folding -> r_3112_2_complex | cytoplasm | - | - | -
r_3113_1_complex_formation | YNL106C_folding -> r_3113_1_complex | cytoplasm | - | - | -
r_3113_2_complex_formation | YOR109W_folding -> r_3113_2_complex | cytoplasm | - | - | -
r_3114_1_complex_formation | YNL106C_folding -> r_3114_1_complex | cytoplasm | - | - | -
r_3114_2_complex_formation | YOR109W_folding -> r_3114_2_complex | cytoplasm | - | - | -
r_3115_1_complex_formation | YNL106C_folding -> r_3115_1_complex | cytoplasm | - | - | -
r_3115_2_complex_formation | YOR109W_folding -> r_3115_2_complex | cytoplasm | - | - | -
r_3116_1_complex_formation | YNL106C_folding -> r_3116_1_complex | cytoplasm | - | - | -
r_3116_2_complex_formation | YOR109W_folding -> r_3116_2_complex | cytoplasm | - | - | -
r_3117_1_complex_formation | YNL106C_folding -> r_3117_1_complex | cytoplasm | - | - | -
r_3117_2_complex_formation | YOR109W_folding -> r_3117_2_complex | cytoplasm | - | - | -
r_3118_1_complex_formation | YNL106C_folding -> r_3118_1_complex | cytoplasm | - | - | -
r_3118_2_complex_formation | YOR109W_folding -> r_3118_2_complex | cytoplasm | - | - | -
r_3119_1_complex_formation | YNL106C_folding -> r_3119_1_complex | cytoplasm | - | - | -
r_3119_2_complex_formation | YOR109W_folding -> r_3119_2_complex | cytoplasm | - | - | -
r_3120_1_complex_formation | YJR110W_folding -> r_3120_1_complex | cytoplasm | - | - | -
r_3120_2_complex_formation | YNL106C_folding -> r_3120_2_complex | cytoplasm | - | - | -
r_3120_3_complex_formation | YOR109W_folding -> r_3120_3_complex | cytoplasm | - | - | -
r_3121_1_complex_formation | YJR110W_folding -> r_3121_1_complex | cytoplasm | - | - | -
r_3121_2_complex_formation | YNL106C_folding -> r_3121_2_complex | cytoplasm | - | - | -
r_3121_3_complex_formation | YOR109W_folding -> r_3121_3_complex | cytoplasm | - | - | -
r_3122_1_complex_formation | YJR110W_folding -> r_3122_1_complex | cytoplasm | - | - | -
r_3122_2_complex_formation | YNL106C_folding -> r_3122_2_complex | cytoplasm | - | - | -
r_3122_3_complex_formation | YOR109W_folding -> r_3122_3_complex | cytoplasm | - | - | -
r_3123_1_complex_formation | YJR110W_folding -> r_3123_1_complex | cytoplasm | - | - | -
r_3123_2_complex_formation | YNL106C_folding -> r_3123_2_complex | cytoplasm | - | - | -
r_3123_3_complex_formation | YOR109W_folding -> r_3123_3_complex | cytoplasm | - | - | -
r_3124_1_complex_formation | YJR110W_folding -> r_3124_1_complex | cytoplasm | - | - | -
r_3124_2_complex_formation | YNL106C_folding -> r_3124_2_complex | cytoplasm | - | - | -
r_3124_3_complex_formation | YOR109W_folding -> r_3124_3_complex | cytoplasm | - | - | -
r_3125_1_complex_formation | YJR110W_folding -> r_3125_1_complex | cytoplasm | - | - | -
r_3125_2_complex_formation | YNL106C_folding -> r_3125_2_complex | cytoplasm | - | - | -
r_3125_3_complex_formation | YOR109W_folding -> r_3125_3_complex | cytoplasm | - | - | -
r_3126_1_complex_formation | YJR110W_folding -> r_3126_1_complex | cytoplasm | - | - | -
r_3126_2_complex_formation | YNL106C_folding -> r_3126_2_complex | cytoplasm | - | - | -
r_3126_3_complex_formation | YOR109W_folding -> r_3126_3_complex | cytoplasm | - | - | -
r_3127_1_complex_formation | YJR110W_folding -> r_3127_1_complex | cytoplasm | - | - | -
r_3127_2_complex_formation | YNL106C_folding -> r_3127_2_complex | cytoplasm | - | - | -
r_3127_3_complex_formation | YOR109W_folding -> r_3127_3_complex | cytoplasm | - | - | -
r_3144_1_complex_formation | YNL106C_folding -> r_3144_1_complex | cytoplasm | - | - | -
r_3144_2_complex_formation | YOR109W_folding -> r_3144_2_complex | cytoplasm | - | - | -
r_3145_1_complex_formation | YNL106C_folding -> r_3145_1_complex | cytoplasm | - | - | -
r_3145_2_complex_formation | YOR109W_folding -> r_3145_2_complex | cytoplasm | - | - | -
r_3146_1_complex_formation | YNL106C_folding -> r_3146_1_complex | cytoplasm | - | - | -
r_3146_2_complex_formation | YOR109W_folding -> r_3146_2_complex | cytoplasm | - | - | -
r_3147_1_complex_formation | YNL106C_folding -> r_3147_1_complex | cytoplasm | - | - | -
r_3147_2_complex_formation | YOR109W_folding -> r_3147_2_complex | cytoplasm | - | - | -
r_3148_1_complex_formation | YNL106C_folding -> r_3148_1_complex | cytoplasm | - | - | -
r_3148_2_complex_formation | YOR109W_folding -> r_3148_2_complex | cytoplasm | - | - | -
r_3149_1_complex_formation | YNL106C_folding -> r_3149_1_complex | cytoplasm | - | - | -
r_3149_2_complex_formation | YOR109W_folding -> r_3149_2_complex | cytoplasm | - | - | -
r_3150_1_complex_formation | YNL106C_folding -> r_3150_1_complex | cytoplasm | - | - | -
r_3150_2_complex_formation | YOR109W_folding -> r_3150_2_complex | cytoplasm | - | - | -
r_3151_1_complex_formation | YNL106C_folding -> r_3151_1_complex | cytoplasm | - | - | -
r_3151_2_complex_formation | YOR109W_folding -> r_3151_2_complex | cytoplasm | - | - | -
r_3152_1_complex_formation | YNL106C_folding -> r_3152_1_complex | cytoplasm | - | - | -
r_3152_2_complex_formation | YOR109W_folding -> r_3152_2_complex | cytoplasm | - | - | -
r_3153_1_complex_formation | YNL106C_folding -> r_3153_1_complex | cytoplasm | - | - | -
r_3153_2_complex_formation | YOR109W_folding -> r_3153_2_complex | cytoplasm | - | - | -
r_3154_1_complex_formation | YNL106C_folding -> r_3154_1_complex | cytoplasm | - | - | -
r_3154_2_complex_formation | YOR109W_folding -> r_3154_2_complex | cytoplasm | - | - | -
r_3155_1_complex_formation | YNL106C_folding -> r_3155_1_complex | cytoplasm | - | - | -
r_3155_2_complex_formation | YOR109W_folding -> r_3155_2_complex | cytoplasm | - | - | -
r_3156_1_complex_formation | YNL106C_folding -> r_3156_1_complex | cytoplasm | - | - | -
r_3156_2_complex_formation | YOR109W_folding -> r_3156_2_complex | cytoplasm | - | - | -
r_3157_1_complex_formation | YNL106C_folding -> r_3157_1_complex | cytoplasm | - | - | -
r_3157_2_complex_formation | YOR109W_folding -> r_3157_2_complex | cytoplasm | - | - | -
r_3158_1_complex_formation | YNL106C_folding -> r_3158_1_complex | cytoplasm | - | - | -
r_3158_2_complex_formation | YOR109W_folding -> r_3158_2_complex | cytoplasm | - | - | -
r_3159_1_complex_formation | YNL106C_folding -> r_3159_1_complex | cytoplasm | - | - | -
r_3159_2_complex_formation | YOR109W_folding -> r_3159_2_complex | cytoplasm | - | - | -
r_3176_1_complex_formation | YNL106C_folding -> r_3176_1_complex | cytoplasm | - | - | -
r_3176_2_complex_formation | YOR109W_folding -> r_3176_2_complex | cytoplasm | - | - | -
r_3177_1_complex_formation | YNL106C_folding -> r_3177_1_complex | cytoplasm | - | - | -
r_3177_2_complex_formation | YOR109W_folding -> r_3177_2_complex | cytoplasm | - | - | -
r_3178_1_complex_formation | YNL106C_folding -> r_3178_1_complex | cytoplasm | - | - | -
r_3178_2_complex_formation | YOR109W_folding -> r_3178_2_complex | cytoplasm | - | - | -
r_3179_1_complex_formation | YNL106C_folding -> r_3179_1_complex | cytoplasm | - | - | -
r_3179_2_complex_formation | YOR109W_folding -> r_3179_2_complex | cytoplasm | - | - | -
r_3180_1_complex_formation | YNL106C_folding -> r_3180_1_complex | cytoplasm | - | - | -
r_3180_2_complex_formation | YOR109W_folding -> r_3180_2_complex | cytoplasm | - | - | -
r_3181_1_complex_formation | YNL106C_folding -> r_3181_1_complex | cytoplasm | - | - | -
r_3181_2_complex_formation | YOR109W_folding -> r_3181_2_complex | cytoplasm | - | - | -
r_3182_1_complex_formation | YNL106C_folding -> r_3182_1_complex | cytoplasm | - | - | -
r_3182_2_complex_formation | YOR109W_folding -> r_3182_2_complex | cytoplasm | - | - | -
r_3183_1_complex_formation | YNL106C_folding -> r_3183_1_complex | cytoplasm | - | - | -
r_3183_2_complex_formation | YOR109W_folding -> r_3183_2_complex | cytoplasm | - | - | -
r_3184_1_complex_formation | YNL106C_folding -> r_3184_1_complex | cytoplasm | - | - | -
r_3184_2_complex_formation | YOR109W_folding -> r_3184_2_complex | cytoplasm | - | - | -
r_3185_1_complex_formation | YNL106C_folding -> r_3185_1_complex | cytoplasm | - | - | -
r_3185_2_complex_formation | YOR109W_folding -> r_3185_2_complex | cytoplasm | - | - | -
r_3186_1_complex_formation | YNL106C_folding -> r_3186_1_complex | cytoplasm | - | - | -
r_3186_2_complex_formation | YOR109W_folding -> r_3186_2_complex | cytoplasm | - | - | -
r_3187_1_complex_formation | YNL106C_folding -> r_3187_1_complex | cytoplasm | - | - | -
r_3187_2_complex_formation | YOR109W_folding -> r_3187_2_complex | cytoplasm | - | - | -
r_3188_1_complex_formation | YNL106C_folding -> r_3188_1_complex | cytoplasm | - | - | -
r_3188_2_complex_formation | YOR109W_folding -> r_3188_2_complex | cytoplasm | - | - | -
r_3189_1_complex_formation | YNL106C_folding -> r_3189_1_complex | cytoplasm | - | - | -
r_3189_2_complex_formation | YOR109W_folding -> r_3189_2_complex | cytoplasm | - | - | -
r_3190_1_complex_formation | YNL106C_folding -> r_3190_1_complex | cytoplasm | - | - | -
r_3190_2_complex_formation | YOR109W_folding -> r_3190_2_complex | cytoplasm | - | - | -
r_3191_1_complex_formation | YNL106C_folding -> r_3191_1_complex | cytoplasm | - | - | -
r_3191_2_complex_formation | YOR109W_folding -> r_3191_2_complex | cytoplasm | - | - | -
r_3192_1_complex_formation | YIL002C_folding -> r_3192_1_complex | cytoplasm | - | - | -
r_3192_2_complex_formation | YNL106C_folding -> r_3192_2_complex | cytoplasm | - | - | -
r_3192_3_complex_formation | YOR109W_folding -> r_3192_3_complex | cytoplasm | - | - | -
r_3193_1_complex_formation | YIL002C_folding -> r_3193_1_complex | cytoplasm | - | - | -
r_3193_2_complex_formation | YNL106C_folding -> r_3193_2_complex | cytoplasm | - | - | -
r_3193_3_complex_formation | YOR109W_folding -> r_3193_3_complex | cytoplasm | - | - | -
r_3194_1_complex_formation | YIL002C_folding -> r_3194_1_complex | cytoplasm | - | - | -
r_3194_2_complex_formation | YNL106C_folding -> r_3194_2_complex | cytoplasm | - | - | -
r_3194_3_complex_formation | YOR109W_folding -> r_3194_3_complex | cytoplasm | - | - | -
r_3195_1_complex_formation | YIL002C_folding -> r_3195_1_complex | cytoplasm | - | - | -
r_3195_2_complex_formation | YNL106C_folding -> r_3195_2_complex | cytoplasm | - | - | -
r_3195_3_complex_formation | YOR109W_folding -> r_3195_3_complex | cytoplasm | - | - | -
r_3196_1_complex_formation | YIL002C_folding -> r_3196_1_complex | cytoplasm | - | - | -
r_3196_2_complex_formation | YNL106C_folding -> r_3196_2_complex | cytoplasm | - | - | -
r_3196_3_complex_formation | YOR109W_folding -> r_3196_3_complex | cytoplasm | - | - | -
r_3197_1_complex_formation | YIL002C_folding -> r_3197_1_complex | cytoplasm | - | - | -
r_3197_2_complex_formation | YNL106C_folding -> r_3197_2_complex | cytoplasm | - | - | -
r_3197_3_complex_formation | YOR109W_folding -> r_3197_3_complex | cytoplasm | - | - | -
r_3198_1_complex_formation | YIL002C_folding -> r_3198_1_complex | cytoplasm | - | - | -
r_3198_2_complex_formation | YNL106C_folding -> r_3198_2_complex | cytoplasm | - | - | -
r_3198_3_complex_formation | YOR109W_folding -> r_3198_3_complex | cytoplasm | - | - | -
r_3199_1_complex_formation | YIL002C_folding -> r_3199_1_complex | cytoplasm | - | - | -
r_3199_2_complex_formation | YNL106C_folding -> r_3199_2_complex | cytoplasm | - | - | -
r_3199_3_complex_formation | YOR109W_folding -> r_3199_3_complex | cytoplasm | - | - | -
r_3200_1_complex_formation | YIL002C_folding -> r_3200_1_complex | cytoplasm | - | - | -
r_3200_2_complex_formation | YNL106C_folding -> r_3200_2_complex | cytoplasm | - | - | -
r_3200_3_complex_formation | YOR109W_folding -> r_3200_3_complex | cytoplasm | - | - | -
r_3201_1_complex_formation | YIL002C_folding -> r_3201_1_complex | cytoplasm | - | - | -
r_3201_2_complex_formation | YNL106C_folding -> r_3201_2_complex | cytoplasm | - | - | -
r_3201_3_complex_formation | YOR109W_folding -> r_3201_3_complex | cytoplasm | - | - | -
r_3202_1_complex_formation | YIL002C_folding -> r_3202_1_complex | cytoplasm | - | - | -
r_3202_2_complex_formation | YNL106C_folding -> r_3202_2_complex | cytoplasm | - | - | -
r_3202_3_complex_formation | YOR109W_folding -> r_3202_3_complex | cytoplasm | - | - | -
r_3203_1_complex_formation | YIL002C_folding -> r_3203_1_complex | cytoplasm | - | - | -
r_3203_2_complex_formation | YNL106C_folding -> r_3203_2_complex | cytoplasm | - | - | -
r_3203_3_complex_formation | YOR109W_folding -> r_3203_3_complex | cytoplasm | - | - | -
r_3204_1_complex_formation | YIL002C_folding -> r_3204_1_complex | cytoplasm | - | - | -
r_3204_2_complex_formation | YNL106C_folding -> r_3204_2_complex | cytoplasm | - | - | -
r_3204_3_complex_formation | YOR109W_folding -> r_3204_3_complex | cytoplasm | - | - | -
r_3205_1_complex_formation | YIL002C_folding -> r_3205_1_complex | cytoplasm | - | - | -
r_3205_2_complex_formation | YNL106C_folding -> r_3205_2_complex | cytoplasm | - | - | -
r_3205_3_complex_formation | YOR109W_folding -> r_3205_3_complex | cytoplasm | - | - | -
r_3206_1_complex_formation | YIL002C_folding -> r_3206_1_complex | cytoplasm | - | - | -
r_3206_2_complex_formation | YNL106C_folding -> r_3206_2_complex | cytoplasm | - | - | -
r_3206_3_complex_formation | YOR109W_folding -> r_3206_3_complex | cytoplasm | - | - | -
r_3207_1_complex_formation | YIL002C_folding -> r_3207_1_complex | cytoplasm | - | - | -
r_3207_2_complex_formation | YNL106C_folding -> r_3207_2_complex | cytoplasm | - | - | -
r_3207_3_complex_formation | YOR109W_folding -> r_3207_3_complex | cytoplasm | - | - | -
r_3252_1_complex_formation | YKL140W_folding -> r_3252_1_complex | cytoplasm | - | - | -
r_3253_1_complex_formation | YKL140W_folding -> r_3253_1_complex | cytoplasm | - | - | -
r_3264_2_complex_formation | YKR089C_folding -> r_3264_2_complex | cytoplasm | - | - | -
r_3265_2_complex_formation | YKR089C_folding -> r_3265_2_complex | cytoplasm | - | - | -
r_3266_2_complex_formation | YKR089C_folding -> r_3266_2_complex | cytoplasm | - | - | -
r_3267_2_complex_formation | YKR089C_folding -> r_3267_2_complex | cytoplasm | - | - | -
r_3268_2_complex_formation | YKR089C_folding -> r_3268_2_complex | cytoplasm | - | - | -
r_3269_2_complex_formation | YKR089C_folding -> r_3269_2_complex | cytoplasm | - | - | -
r_3270_2_complex_formation | YKR089C_folding -> r_3270_2_complex | cytoplasm | - | - | -
r_3271_2_complex_formation | YKR089C_folding -> r_3271_2_complex | cytoplasm | - | - | -
r_3272_2_complex_formation | YKR089C_folding -> r_3272_2_complex | cytoplasm | - | - | -
r_3273_2_complex_formation | YKR089C_folding -> r_3273_2_complex | cytoplasm | - | - | -
r_3274_2_complex_formation | YKR089C_folding -> r_3274_2_complex | cytoplasm | - | - | -
r_3275_2_complex_formation | YKR089C_folding -> r_3275_2_complex | cytoplasm | - | - | -
r_3276_2_complex_formation | YKR089C_folding -> r_3276_2_complex | cytoplasm | - | - | -
r_3277_2_complex_formation | YKR089C_folding -> r_3277_2_complex | cytoplasm | - | - | -
r_3278_2_complex_formation | YKR089C_folding -> r_3278_2_complex | cytoplasm | - | - | -
r_3279_2_complex_formation | YKR089C_folding -> r_3279_2_complex | cytoplasm | - | - | -
r_3280_2_complex_formation | YKR089C_folding -> r_3280_2_complex | cytoplasm | - | - | -
r_3281_2_complex_formation | YKR089C_folding -> r_3281_2_complex | cytoplasm | - | - | -
r_3282_2_complex_formation | YKR089C_folding -> r_3282_2_complex | cytoplasm | - | - | -
r_3283_2_complex_formation | YKR089C_folding -> r_3283_2_complex | cytoplasm | - | - | -
r_3284_2_complex_formation | YKR089C_folding -> r_3284_2_complex | cytoplasm | - | - | -
r_3285_2_complex_formation | YKR089C_folding -> r_3285_2_complex | cytoplasm | - | - | -
r_3286_2_complex_formation | YKR089C_folding -> r_3286_2_complex | cytoplasm | - | - | -
r_3287_2_complex_formation | YKR089C_folding -> r_3287_2_complex | cytoplasm | - | - | -
r_3288_2_complex_formation | YKR089C_folding -> r_3288_2_complex | cytoplasm | - | - | -
r_3289_2_complex_formation | YKR089C_folding -> r_3289_2_complex | cytoplasm | - | - | -
r_3290_2_complex_formation | YKR089C_folding -> r_3290_2_complex | cytoplasm | - | - | -
r_3291_2_complex_formation | YKR089C_folding -> r_3291_2_complex | cytoplasm | - | - | -
r_3292_2_complex_formation | YKR089C_folding -> r_3292_2_complex | cytoplasm | - | - | -
r_3293_2_complex_formation | YKR089C_folding -> r_3293_2_complex | cytoplasm | - | - | -
r_3294_2_complex_formation | YKR089C_folding -> r_3294_2_complex | cytoplasm | - | - | -
r_3295_2_complex_formation | YKR089C_folding -> r_3295_2_complex | cytoplasm | - | - | -
r_3316_complex_formation | YKR089C_folding -> r_3316_complex | cytoplasm | - | - | -
r_3317_complex_formation | YKR089C_folding -> r_3317_complex | cytoplasm | - | - | -
r_3318_complex_formation | YKR089C_folding -> r_3318_complex | cytoplasm | - | - | -
r_3319_complex_formation | YKR089C_folding -> r_3319_complex | cytoplasm | - | - | -
r_3320_complex_formation | YKR089C_folding -> r_3320_complex | cytoplasm | - | - | -
r_3321_complex_formation | YKR089C_folding -> r_3321_complex | cytoplasm | - | - | -
r_3322_complex_formation | YKR089C_folding -> r_3322_complex | cytoplasm | - | - | -
r_3323_complex_formation | YKR089C_folding -> r_3323_complex | cytoplasm | - | - | -
r_3324_complex_formation | YKR089C_folding -> r_3324_complex | cytoplasm | - | - | -
r_3325_complex_formation | YKR089C_folding -> r_3325_complex | cytoplasm | - | - | -
r_3326_complex_formation | YKR089C_folding -> r_3326_complex | cytoplasm | - | - | -
r_3327_complex_formation | YKR089C_folding -> r_3327_complex | cytoplasm | - | - | -
r_3328_complex_formation | YKR089C_folding -> r_3328_complex | cytoplasm | - | - | -
r_3329_complex_formation | YKR089C_folding -> r_3329_complex | cytoplasm | - | - | -
r_3330_complex_formation | YKR089C_folding -> r_3330_complex | cytoplasm | - | - | -
r_3331_complex_formation | YKR089C_folding -> r_3331_complex | cytoplasm | - | - | -
r_3348_complex_formation | YDR072C_folding -> r_3348_complex | cytoplasm | - | - | -
r_3349_complex_formation | YDR072C_folding -> r_3349_complex | cytoplasm | - | - | -
r_3350_complex_formation | YDR072C_folding -> r_3350_complex | cytoplasm | - | - | -
r_3351_complex_formation | YDR072C_folding -> r_3351_complex | cytoplasm | - | - | -
r_3352_complex_formation | YDR072C_folding -> r_3352_complex | cytoplasm | - | - | -
r_3353_complex_formation | YDR072C_folding -> r_3353_complex | cytoplasm | - | - | -
r_3354_complex_formation | YDR072C_folding -> r_3354_complex | cytoplasm | - | - | -
r_3355_complex_formation | YDR072C_folding -> r_3355_complex | cytoplasm | - | - | -
r_3356_complex_formation | YDR072C_folding -> r_3356_complex | cytoplasm | - | - | -
r_3357_complex_formation | YDR072C_folding -> r_3357_complex | cytoplasm | - | - | -
r_3358_complex_formation | YDR072C_folding -> r_3358_complex | cytoplasm | - | - | -
r_3359_complex_formation | YDR072C_folding -> r_3359_complex | cytoplasm | - | - | -
r_3360_complex_formation | YDR072C_folding -> r_3360_complex | cytoplasm | - | - | -
r_3361_complex_formation | YDR072C_folding -> r_3361_complex | cytoplasm | - | - | -
r_3362_complex_formation | YDR072C_folding -> r_3362_complex | cytoplasm | - | - | -
r_3363_complex_formation | YDR072C_folding -> r_3363_complex | cytoplasm | - | - | -
r_3364_complex_formation | YDR072C_folding -> r_3364_complex | cytoplasm | - | - | -
r_3365_complex_formation | YDR072C_folding -> r_3365_complex | cytoplasm | - | - | -
r_3366_complex_formation | YDR072C_folding -> r_3366_complex | cytoplasm | - | - | -
r_3367_complex_formation | YDR072C_folding -> r_3367_complex | cytoplasm | - | - | -
r_3368_complex_formation | YDR072C_folding -> r_3368_complex | cytoplasm | - | - | -
r_3369_complex_formation | YDR072C_folding -> r_3369_complex | cytoplasm | - | - | -
r_3370_complex_formation | YDR072C_folding -> r_3370_complex | cytoplasm | - | - | -
r_3371_complex_formation | YDR072C_folding -> r_3371_complex | cytoplasm | - | - | -
r_3372_complex_formation | YDR072C_folding -> r_3372_complex | cytoplasm | - | - | -
r_3373_complex_formation | YDR072C_folding -> r_3373_complex | cytoplasm | - | - | -
r_3374_complex_formation | YDR072C_folding -> r_3374_complex | cytoplasm | - | - | -
r_3375_complex_formation | YDR072C_folding -> r_3375_complex | cytoplasm | - | - | -
r_3376_complex_formation | YDR072C_folding -> r_3376_complex | cytoplasm | - | - | -
r_3377_complex_formation | YDR072C_folding -> r_3377_complex | cytoplasm | - | - | -
r_3378_complex_formation | YDR072C_folding -> r_3378_complex | cytoplasm | - | - | -
r_3379_complex_formation | YDR072C_folding -> r_3379_complex | cytoplasm | - | - | -
r_3380_complex_formation | YDR072C_folding -> r_3380_complex | cytoplasm | - | - | -
r_3381_complex_formation | YDR072C_folding -> r_3381_complex | cytoplasm | - | - | -
r_3382_complex_formation | YDR072C_folding -> r_3382_complex | cytoplasm | - | - | -
r_3383_complex_formation | YDR072C_folding -> r_3383_complex | cytoplasm | - | - | -
r_3384_complex_formation | YDR072C_folding -> r_3384_complex | cytoplasm | - | - | -
r_3385_complex_formation | YDR072C_folding -> r_3385_complex | cytoplasm | - | - | -
r_3386_complex_formation | YDR072C_folding -> r_3386_complex | cytoplasm | - | - | -
r_3387_complex_formation | YDR072C_folding -> r_3387_complex | cytoplasm | - | - | -
r_3388_complex_formation | YDR072C_folding -> r_3388_complex | cytoplasm | - | - | -
r_3389_complex_formation | YDR072C_folding -> r_3389_complex | cytoplasm | - | - | -
r_3390_complex_formation | YDR072C_folding -> r_3390_complex | cytoplasm | - | - | -
r_3391_complex_formation | YDR072C_folding -> r_3391_complex | cytoplasm | - | - | -
r_3392_complex_formation | YDR072C_folding -> r_3392_complex | cytoplasm | - | - | -
r_3393_complex_formation | YDR072C_folding -> r_3393_complex | cytoplasm | - | - | -
r_3394_complex_formation | YDR072C_folding -> r_3394_complex | cytoplasm | - | - | -
r_3395_complex_formation | YDR072C_folding -> r_3395_complex | cytoplasm | - | - | -
r_3396_complex_formation | YDR072C_folding -> r_3396_complex | cytoplasm | - | - | -
r_3397_complex_formation | YDR072C_folding -> r_3397_complex | cytoplasm | - | - | -
r_3398_complex_formation | YDR072C_folding -> r_3398_complex | cytoplasm | - | - | -
r_3399_complex_formation | YDR072C_folding -> r_3399_complex | cytoplasm | - | - | -
r_3400_complex_formation | YDR072C_folding -> r_3400_complex | cytoplasm | - | - | -
r_3401_complex_formation | YDR072C_folding -> r_3401_complex | cytoplasm | - | - | -
r_3402_complex_formation | YDR072C_folding -> r_3402_complex | cytoplasm | - | - | -
r_3403_complex_formation | YDR072C_folding -> r_3403_complex | cytoplasm | - | - | -
r_3404_complex_formation | YDR072C_folding -> r_3404_complex | cytoplasm | - | - | -
r_3405_complex_formation | YDR072C_folding -> r_3405_complex | cytoplasm | - | - | -
r_3406_complex_formation | YDR072C_folding -> r_3406_complex | cytoplasm | - | - | -
r_3407_complex_formation | YDR072C_folding -> r_3407_complex | cytoplasm | - | - | -
r_3408_complex_formation | YDR072C_folding -> r_3408_complex | cytoplasm | - | - | -
r_3409_complex_formation | YDR072C_folding -> r_3409_complex | cytoplasm | - | - | -
r_3410_complex_formation | YDR072C_folding -> r_3410_complex | cytoplasm | - | - | -
r_3411_complex_formation | YDR072C_folding -> r_3411_complex | cytoplasm | - | - | -
r_3412_complex_formation | YDR072C_folding -> r_3412_complex | cytoplasm | - | - | -
r_3413_complex_formation | YDR072C_folding -> r_3413_complex | cytoplasm | - | - | -
r_3414_complex_formation | YDR072C_folding -> r_3414_complex | cytoplasm | - | - | -
r_3415_complex_formation | YDR072C_folding -> r_3415_complex | cytoplasm | - | - | -
r_3416_complex_formation | YDR072C_folding -> r_3416_complex | cytoplasm | - | - | -
r_3417_complex_formation | YDR072C_folding -> r_3417_complex | cytoplasm | - | - | -
r_3418_complex_formation | YDR072C_folding -> r_3418_complex | cytoplasm | - | - | -
r_3419_complex_formation | YDR072C_folding -> r_3419_complex | cytoplasm | - | - | -
r_3420_complex_formation | YDR072C_folding -> r_3420_complex | cytoplasm | - | - | -
r_3421_complex_formation | YDR072C_folding -> r_3421_complex | cytoplasm | - | - | -
r_3422_complex_formation | YDR072C_folding -> r_3422_complex | cytoplasm | - | - | -
r_3423_complex_formation | YDR072C_folding -> r_3423_complex | cytoplasm | - | - | -
r_3424_complex_formation | YDR072C_folding -> r_3424_complex | cytoplasm | - | - | -
r_3425_complex_formation | YDR072C_folding -> r_3425_complex | cytoplasm | - | - | -
r_3426_complex_formation | YDR072C_folding -> r_3426_complex | cytoplasm | - | - | -
r_3427_complex_formation | YDR072C_folding -> r_3427_complex | cytoplasm | - | - | -
r_4042_complex_formation | YIL020C_folding -> r_4042_complex | cytoplasm | - | - | -
r_4045_complex_formation | YDR400W_folding -> r_4045_complex | cytoplasm | - | - | -
r_4164_fwd_complex_formation | YBR222C_folding -> r_4164_fwd_complex | cytoplasm | - | - | -
r_4164_rvs_complex_formation | YBR222C_folding -> r_4164_rvs_complex | cytoplasm | - | - | -
r_4171_complex_formation | 2 YBR281C_folding + 2 YNL191W_folding -> r_4171_complex | cytoplasm | - | - | -
r_4175_1_fwd_complex_formation | YCR107W_folding -> r_4175_1_fwd_complex | cytoplasm | - | - | -
r_4175_1_rvs_complex_formation | YCR107W_folding -> r_4175_1_rvs_complex | cytoplasm | - | - | -
r_4175_2_fwd_complex_formation | YDL243C_folding -> r_4175_2_fwd_complex | cytoplasm | - | - | -
r_4175_2_rvs_complex_formation | YDL243C_folding -> r_4175_2_rvs_complex | cytoplasm | - | - | -
r_4175_3_fwd_complex_formation | YJR155W_folding -> r_4175_3_fwd_complex | cytoplasm | - | - | -
r_4175_3_rvs_complex_formation | YJR155W_folding -> r_4175_3_rvs_complex | cytoplasm | - | - | -
r_4175_4_fwd_complex_formation | YNL331C_folding -> r_4175_4_fwd_complex | cytoplasm | - | - | -
r_4175_4_rvs_complex_formation | YNL331C_folding -> r_4175_4_rvs_complex | cytoplasm | - | - | -
r_4175_5_fwd_complex_formation | YOL165C_folding -> r_4175_5_fwd_complex | cytoplasm | - | - | -
r_4175_5_rvs_complex_formation | YOL165C_folding -> r_4175_5_rvs_complex | cytoplasm | - | - | -
r_4175_6_fwd_complex_formation | YPL088W_folding -> r_4175_6_fwd_complex | cytoplasm | - | - | -
r_4175_6_rvs_complex_formation | YPL088W_folding -> r_4175_6_rvs_complex | cytoplasm | - | - | -
r_4176_1_fwd_complex_formation | YCR107W_folding -> r_4176_1_fwd_complex | cytoplasm | - | - | -
r_4176_1_rvs_complex_formation | YCR107W_folding -> r_4176_1_rvs_complex | cytoplasm | - | - | -
r_4176_2_fwd_complex_formation | YDL243C_folding -> r_4176_2_fwd_complex | cytoplasm | - | - | -
r_4176_2_rvs_complex_formation | YDL243C_folding -> r_4176_2_rvs_complex | cytoplasm | - | - | -
r_4176_3_fwd_complex_formation | YJR155W_folding -> r_4176_3_fwd_complex | cytoplasm | - | - | -
r_4176_3_rvs_complex_formation | YJR155W_folding -> r_4176_3_rvs_complex | cytoplasm | - | - | -
r_4176_4_fwd_complex_formation | YNL331C_folding -> r_4176_4_fwd_complex | cytoplasm | - | - | -
r_4176_4_rvs_complex_formation | YNL331C_folding -> r_4176_4_rvs_complex | cytoplasm | - | - | -
r_4176_5_fwd_complex_formation | YOL165C_folding -> r_4176_5_fwd_complex | cytoplasm | - | - | -
r_4176_5_rvs_complex_formation | YOL165C_folding -> r_4176_5_rvs_complex | cytoplasm | - | - | -
r_4176_6_fwd_complex_formation | YPL088W_folding -> r_4176_6_fwd_complex | cytoplasm | - | - | -
r_4176_6_rvs_complex_formation | YPL088W_folding -> r_4176_6_rvs_complex | cytoplasm | - | - | -
r_4177_1_fwd_complex_formation | YCR107W_folding -> r_4177_1_fwd_complex | cytoplasm | - | - | -
r_4177_1_rvs_complex_formation | YCR107W_folding -> r_4177_1_rvs_complex | cytoplasm | - | - | -
r_4177_2_fwd_complex_formation | YDL243C_folding -> r_4177_2_fwd_complex | cytoplasm | - | - | -
r_4177_2_rvs_complex_formation | YDL243C_folding -> r_4177_2_rvs_complex | cytoplasm | - | - | -
r_4177_3_fwd_complex_formation | YJR155W_folding -> r_4177_3_fwd_complex | cytoplasm | - | - | -
r_4177_3_rvs_complex_formation | YJR155W_folding -> r_4177_3_rvs_complex | cytoplasm | - | - | -
r_4177_4_fwd_complex_formation | YNL331C_folding -> r_4177_4_fwd_complex | cytoplasm | - | - | -
r_4177_4_rvs_complex_formation | YNL331C_folding -> r_4177_4_rvs_complex | cytoplasm | - | - | -
r_4177_5_fwd_complex_formation | YOL165C_folding -> r_4177_5_fwd_complex | cytoplasm | - | - | -
r_4177_5_rvs_complex_formation | YOL165C_folding -> r_4177_5_rvs_complex | cytoplasm | - | - | -
r_4177_6_fwd_complex_formation | YPL088W_folding -> r_4177_6_fwd_complex | cytoplasm | - | - | -
r_4177_6_rvs_complex_formation | YPL088W_folding -> r_4177_6_rvs_complex | cytoplasm | - | - | -
r_4178_1_fwd_complex_formation | YCR107W_folding -> r_4178_1_fwd_complex | cytoplasm | - | - | -
r_4178_1_rvs_complex_formation | YCR107W_folding -> r_4178_1_rvs_complex | cytoplasm | - | - | -
r_4178_2_fwd_complex_formation | YDL243C_folding -> r_4178_2_fwd_complex | cytoplasm | - | - | -
r_4178_2_rvs_complex_formation | YDL243C_folding -> r_4178_2_rvs_complex | cytoplasm | - | - | -
r_4178_3_fwd_complex_formation | YJR155W_folding -> r_4178_3_fwd_complex | cytoplasm | - | - | -
r_4178_3_rvs_complex_formation | YJR155W_folding -> r_4178_3_rvs_complex | cytoplasm | - | - | -
r_4178_4_fwd_complex_formation | YNL331C_folding -> r_4178_4_fwd_complex | cytoplasm | - | - | -
r_4178_4_rvs_complex_formation | YNL331C_folding -> r_4178_4_rvs_complex | cytoplasm | - | - | -
r_4178_5_fwd_complex_formation | YOL165C_folding -> r_4178_5_fwd_complex | cytoplasm | - | - | -
r_4178_5_rvs_complex_formation | YOL165C_folding -> r_4178_5_rvs_complex | cytoplasm | - | - | -
r_4178_6_fwd_complex_formation | YPL088W_folding -> r_4178_6_fwd_complex | cytoplasm | - | - | -
r_4178_6_rvs_complex_formation | YPL088W_folding -> r_4178_6_rvs_complex | cytoplasm | - | - | -
r_4179_1_fwd_complex_formation | YCR107W_folding -> r_4179_1_fwd_complex | cytoplasm | - | - | -
r_4179_1_rvs_complex_formation | YCR107W_folding -> r_4179_1_rvs_complex | cytoplasm | - | - | -
r_4179_2_fwd_complex_formation | YDL243C_folding -> r_4179_2_fwd_complex | cytoplasm | - | - | -
r_4179_2_rvs_complex_formation | YDL243C_folding -> r_4179_2_rvs_complex | cytoplasm | - | - | -
r_4179_3_fwd_complex_formation | YJR155W_folding -> r_4179_3_fwd_complex | cytoplasm | - | - | -
r_4179_3_rvs_complex_formation | YJR155W_folding -> r_4179_3_rvs_complex | cytoplasm | - | - | -
r_4179_4_fwd_complex_formation | YNL331C_folding -> r_4179_4_fwd_complex | cytoplasm | - | - | -
r_4179_4_rvs_complex_formation | YNL331C_folding -> r_4179_4_rvs_complex | cytoplasm | - | - | -
r_4179_5_fwd_complex_formation | YOL165C_folding -> r_4179_5_fwd_complex | cytoplasm | - | - | -
r_4179_5_rvs_complex_formation | YOL165C_folding -> r_4179_5_rvs_complex | cytoplasm | - | - | -
r_4179_6_fwd_complex_formation | YPL088W_folding -> r_4179_6_fwd_complex | cytoplasm | - | - | -
r_4179_6_rvs_complex_formation | YPL088W_folding -> r_4179_6_rvs_complex | cytoplasm | - | - | -
r_4180_1_fwd_complex_formation | YCR107W_folding -> r_4180_1_fwd_complex | cytoplasm | - | - | -
r_4180_1_rvs_complex_formation | YCR107W_folding -> r_4180_1_rvs_complex | cytoplasm | - | - | -
r_4180_2_fwd_complex_formation | YDL243C_folding -> r_4180_2_fwd_complex | cytoplasm | - | - | -
r_4180_2_rvs_complex_formation | YDL243C_folding -> r_4180_2_rvs_complex | cytoplasm | - | - | -
r_4180_3_fwd_complex_formation | YJR155W_folding -> r_4180_3_fwd_complex | cytoplasm | - | - | -
r_4180_3_rvs_complex_formation | YJR155W_folding -> r_4180_3_rvs_complex | cytoplasm | - | - | -
r_4180_4_fwd_complex_formation | YNL331C_folding -> r_4180_4_fwd_complex | cytoplasm | - | - | -
r_4180_4_rvs_complex_formation | YNL331C_folding -> r_4180_4_rvs_complex | cytoplasm | - | - | -
r_4180_5_fwd_complex_formation | YOL165C_folding -> r_4180_5_fwd_complex | cytoplasm | - | - | -
r_4180_5_rvs_complex_formation | YOL165C_folding -> r_4180_5_rvs_complex | cytoplasm | - | - | -
r_4180_6_fwd_complex_formation | YPL088W_folding -> r_4180_6_fwd_complex | cytoplasm | - | - | -
r_4180_6_rvs_complex_formation | YPL088W_folding -> r_4180_6_rvs_complex | cytoplasm | - | - | -
r_4183_1_fwd_complex_formation | YEL070W_folding -> r_4183_1_fwd_complex | cytoplasm | - | - | -
r_4183_1_rvs_complex_formation | YEL070W_folding -> r_4183_1_rvs_complex | cytoplasm | - | - | -
r_4183_2_fwd_complex_formation | YNR073C_folding -> r_4183_2_fwd_complex | cytoplasm | - | - | -
r_4183_2_rvs_complex_formation | YNR073C_folding -> r_4183_2_rvs_complex | cytoplasm | - | - | -
r_4184_fwd_complex_formation | 3 YER010C_folding -> r_4184_fwd_complex | cytoplasm | - | - | -